Transport in Lacticaseibacillus paracasei subsp. paracasei Lpp7
Subsystem of Lactobacillus paracasei subsp. paracasei Lpp7 (Tjmoutinho/Lactobacillus), a genome-scale metabolic model of Lacticaseibacillus paracasei subsp. paracasei Lpp7. It holds 111 reactions and 120 genes.
The model file names no subsystems; reactions are grouped by the subsystem or pathway that their identifiers have in BiGG, VMH, KEGG or MetaCyc, so a group may be only a fragment of its pathway.

1. hydrogenase (ubiquinone-8: 2 protons) (rxn10118_c), EC 1.18.99.1
   2 H+ [cytosol] + H2 [cytosol] + Ubiquinone-8 [cytosol] => 2 H+ [extracellular] + Ubiquinol-8 [cytosol]
   Genes: 1256200_._3_._peg_._1657 or 1256200_._3_._peg_._2551 or 1256200_._3_._peg_._2552

2. L-methionine R-oxide transport via ABC system (rxn05614_c)
   H2O [cytosol] + ATP [cytosol] + L-methionine R-oxide [extracellular] => ADP [cytosol] + Phosphate [cytosol] + H+ [cytosol] + L-methionine R-oxide [cytosol]
   Genes: (1256200_._3_._peg_._1435 or 1256200_._3_._peg_._1437 or 1256200_._3_._peg_._254) and 1256200_._3_._peg_._2084

3. Lead (Pb+2) ABC transporter (rxn10344_c)
   H2O [cytosol] + ATP [cytosol] + Pb [cytosol] => ADP [cytosol] + Phosphate [cytosol] + H+ [cytosol] + Pb [extracellular]
   Genes: 1256200_._3_._peg_._2048 or 1256200_._3_._peg_._2097 or 1256200_._3_._peg_._2098 or 1256200_._3_._peg_._2620 or 1256200_._3_._peg_._2717

4. glycine transport in/out via proton symport (rxn05582_c), EC 2.A.3.1.-
   Glycine [extracellular] + H+ [extracellular] <=> Glycine [cytosol] + H+ [cytosol]
   Genes: 1256200_._3_._peg_._904

5. oligopeptide-transporting ATPase (rxn05542_c), EC 3.6.3.23, 3.A.1.5.-
   H2O [cytosol] + ATP [cytosol] + L-alanylglycine [extracellular] => ADP [cytosol] + Phosphate [cytosol] + H+ [cytosol] + L-alanylglycine [cytosol]
   Genes: (1256200_._3_._peg_._1842 or 1256200_._3_._peg_._1969 or 1256200_._3_._peg_._2075) or (1256200_._3_._peg_._1759 or 1256200_._3_._peg_._1760 or 1256200_._3_._peg_._1839 or 1256200_._3_._peg_._2073) or (1256200_._3_._peg_._1841 or 1256200_._3_._peg_._1970 or 1256200_._3_._peg_._2074) or (1256200_._3_._peg_._1758 or 1256200_._3_._peg_._2002 or 1256200_._3_._peg_._2343 or 1256200_._3_._peg_._2452 or 1256200_._3_._peg_._2519 or 1256200_._3_._peg_._2751)

6. Dipeptide transport via ABC system (ala-thr) (rxn05545_c), EC 3.A.1.5.-
   H2O [cytosol] + ATP [cytosol] + ala-L-Thr-L [extracellular] => ADP [cytosol] + Phosphate [cytosol] + H+ [cytosol] + ala-L-Thr-L [cytosol]
   Genes: (1256200_._3_._peg_._1842 or 1256200_._3_._peg_._1969 or 1256200_._3_._peg_._2075) or (1256200_._3_._peg_._1759 or 1256200_._3_._peg_._1760 or 1256200_._3_._peg_._1839 or 1256200_._3_._peg_._2073) or (1256200_._3_._peg_._1841 or 1256200_._3_._peg_._1970 or 1256200_._3_._peg_._2074) or (1256200_._3_._peg_._1758 or 1256200_._3_._peg_._2002 or 1256200_._3_._peg_._2343 or 1256200_._3_._peg_._2452 or 1256200_._3_._peg_._2519 or 1256200_._3_._peg_._2751)

7. Dipeptide transport via ABC system (ala-glu) (rxn05541_c), EC 3.A.1.5.-
   H2O [cytosol] + ATP [cytosol] + ala-L-glu-L [extracellular] => ADP [cytosol] + Phosphate [cytosol] + H+ [cytosol] + ala-L-glu-L [cytosol]
   Genes: (1256200_._3_._peg_._1842 or 1256200_._3_._peg_._1969 or 1256200_._3_._peg_._2075) or (1256200_._3_._peg_._1759 or 1256200_._3_._peg_._1760 or 1256200_._3_._peg_._1839 or 1256200_._3_._peg_._2073) or (1256200_._3_._peg_._1841 or 1256200_._3_._peg_._1970 or 1256200_._3_._peg_._2074) or (1256200_._3_._peg_._1758 or 1256200_._3_._peg_._2002 or 1256200_._3_._peg_._2343 or 1256200_._3_._peg_._2452 or 1256200_._3_._peg_._2519 or 1256200_._3_._peg_._2751)

8. salicin transport via PEP:Pyr PTS (rxn05647_c)
   Phosphoenolpyruvate [cytosol] + Salicin [extracellular] <=> Pyruvate [cytosol] + Salicin-6P [cytosol]
   Genes: (1256200_._3_._peg_._1433 or 1256200_._3_._peg_._2775 or 1256200_._3_._peg_._2805 or 1256200_._3_._peg_._2806) and (1256200_._3_._peg_._1433 or 1256200_._3_._peg_._2775 or 1256200_._3_._peg_._2805 or 1256200_._3_._peg_._2806) and (1256200_._3_._peg_._1433 or 1256200_._3_._peg_._2775 or 1256200_._3_._peg_._2805 or 1256200_._3_._peg_._2806) and 1256200_._3_._peg_._439

9. D-glucosamine transport via PEP:Pyr PTS (rxn05569_c)
   Phosphoenolpyruvate [cytosol] + GLUM [extracellular] <=> Pyruvate [cytosol] + D-Glucosamine phosphate [cytosol]
   Genes: 1256200_._3_._peg_._439

10. D-fructose transport via PEP:Pyr PTS (rxn05560_c)
   Phosphoenolpyruvate [cytosol] + D-Fructose [extracellular] <=> Pyruvate [cytosol] + D-fructose-1-phosphate [cytosol]
   Genes: (1256200_._3_._peg_._1199 or 1256200_._3_._peg_._531) and (1256200_._3_._peg_._1199 or 1256200_._3_._peg_._531) and 1256200_._3_._peg_._1199 and 1256200_._3_._peg_._439

11. mannitol transport via PEP:Pyr PTS (rxn05617_c)
   Phosphoenolpyruvate [cytosol] + D-Mannitol [extracellular] <=> Pyruvate [cytosol] + D-mannitol-1-phosphate [cytosol]
   Genes: 1256200_._3_._peg_._439 and 1256200_._3_._peg_._584 and 1256200_._3_._peg_._584 and 1256200_._3_._peg_._586

12. maltose transport via PEP:Pyr PTS (rxn05607_c)
   Phosphoenolpyruvate [cytosol] + Maltose [extracellular] <=> Pyruvate [cytosol] + maltose-6-phosphate [cytosol]
   Genes: 1256200_._3_._peg_._2754 and 1256200_._3_._peg_._2754 and 1256200_._3_._peg_._439

13. sucrose transport via PEP:Pyr PTS (rxn05655_c)
   Phosphoenolpyruvate [cytosol] + Sucrose [extracellular] <=> Pyruvate [cytosol] + 6-Phosphosucrose [cytosol]
   Genes: 1256200_._3_._peg_._2836 and 1256200_._3_._peg_._2836 and 1256200_._3_._peg_._439

14. Galactitol transport via PEP:Pyr PTS (rxn05567_c)
   Phosphoenolpyruvate [cytosol] + Dulcose [extracellular] <=> Pyruvate [cytosol] + Galactitol 1-phosphate [cytosol]
   Genes: (1256200_._3_._peg_._1009 or 1256200_._3_._peg_._2648) and 1256200_._3_._peg_._1008 and 1256200_._3_._peg_._1895 and 1256200_._3_._peg_._439

15. N-Acetyl-D-glucosamine transport via PEP:Pyr PTS (rxn05485_c)
   Phosphoenolpyruvate [cytosol] + N-Acetyl-D-glucosamine [extracellular] <=> Pyruvate [cytosol] + N-Acetyl-D-glucosamine 6-phosphate [cytosol]
   Genes: 1256200_._3_._peg_._439

16. arbutin transport via PEP:Pyr PTS (rxn05501_c)
   Phosphoenolpyruvate [cytosol] + Ursin [extracellular] <=> Pyruvate [cytosol] + Arbutin-6P [cytosol]
   Genes: (1256200_._3_._peg_._1433 or 1256200_._3_._peg_._2775 or 1256200_._3_._peg_._2805 or 1256200_._3_._peg_._2806) and (1256200_._3_._peg_._1433 or 1256200_._3_._peg_._2775 or 1256200_._3_._peg_._2805 or 1256200_._3_._peg_._2806) and (1256200_._3_._peg_._1433 or 1256200_._3_._peg_._2775 or 1256200_._3_._peg_._2805 or 1256200_._3_._peg_._2806) and 1256200_._3_._peg_._439

17. Lactose transport via PEP:Pyr PTS (rxn10865_c)
   Phosphoenolpyruvate [cytosol] + LACT [extracellular] <=> Pyruvate [cytosol] + Lactose-6-phosphate [cytosol]
   Genes: 1256200_._3_._peg_._2026 or 1256200_._3_._peg_._2024 or 1256200_._3_._peg_._2026

18. D-sorbitol transport via PEP:Pyr PTS (rxn10184_c)
   Phosphoenolpyruvate [cytosol] + Sorbitol [extracellular] <=> Pyruvate [cytosol] + Sorbitol 6-phosphate [cytosol]
   Genes: 1256200_._3_._peg_._439

19. D-mannose transport via PEP:Pyr PTS (rxn05610_c)
   Phosphoenolpyruvate [cytosol] + D-Mannose [extracellular] <=> Pyruvate [cytosol] + D-mannose-6-phosphate [cytosol]
   Genes: (1256200_._3_._peg_._2482 or 1256200_._3_._peg_._462 or 1256200_._3_._peg_._475 or 1256200_._3_._peg_._917) or ((1256200_._3_._peg_._2483 or 1256200_._3_._peg_._916) and (1256200_._3_._peg_._2484 or 1256200_._3_._peg_._850) and 1256200_._3_._peg_._2484 and 1256200_._3_._peg_._439)

20. D-glucose transport via PEP:Pyr PTS (rxn05226_c)
   D-Glucose [extracellular] + Phosphoenolpyruvate [cytosol] <=> Pyruvate [cytosol] + D-glucose-6-phosphate [cytosol]
   Genes: 1256200_._3_._peg_._439 or (1256200_._3_._peg_._2754 and 1256200_._3_._peg_._2754)

21. trehalose transport via PEP:Pyr PTS (rxn02005_c)
   Phosphoenolpyruvate [cytosol] + TRHL [extracellular] <=> Pyruvate [cytosol] + Trehalose 6-phosphate [cytosol]
   Genes: 1256200_._3_._peg_._439 and 1256200_._3_._peg_._870 and 1256200_._3_._peg_._870

22. cellobiose transport via PEP:Pyr PTS (rxn05518_c)
   Phosphoenolpyruvate [cytosol] + CELB [extracellular] <=> Pyruvate [cytosol] + cellobiose 6-phoshate [cytosol]
   Genes: ((1256200_._3_._peg_._1493 or 1256200_._3_._peg_._2243 or 1256200_._3_._peg_._2263 or 1256200_._3_._peg_._2785 or 1256200_._3_._peg_._2927) and (1256200_._3_._peg_._1494 or 1256200_._3_._peg_._1891 or 1256200_._3_._peg_._2661 or 1256200_._3_._peg_._536)) or (1256200_._3_._peg_._1495 or 1256200_._3_._peg_._2244 or 1256200_._3_._peg_._2262 or 1256200_._3_._peg_._975)

23. Cadmium-translocating P-type ATPase (rxn05516_c), EC 3.6.3.3, 3.6.3.46, 3.A.3.-.-
   H2O [cytosol] + ATP [cytosol] + Cd2+ [cytosol] => ADP [cytosol] + Phosphate [cytosol] + H+ [cytosol] + Cd2+ [extracellular]
   Genes: 1256200_._3_._peg_._2048 or 1256200_._3_._peg_._2097 or 1256200_._3_._peg_._2098 or 1256200_._3_._peg_._2620 or 1256200_._3_._peg_._2717

24. ATP phosphohydrolase (glycerol-3-phosphate-importing) (rxn05158_c), EC 3.6.3.20, 7.6.2.j
   H2O [cytosol] + ATP [cytosol] + Glycerol-3-phosphate [extracellular] => ADP [cytosol] + Phosphate [cytosol] + H+ [cytosol] + Glycerol-3-phosphate [cytosol]
   Genes: 1256200_._3_._peg_._255 or 1256200_._3_._peg_._2509 or 1256200_._3_._peg_._2508

25. H2Ot5 (rxn05319_c)
   H2O [cytosol] => H2O [extracellular]

26. oligopeptide-transporting ATPase (rxn05539_c), EC 3.6.3.23, 3.A.1.5.-
   H2O [cytosol] + ATP [cytosol] + Cys-Gly [extracellular] => ADP [cytosol] + Phosphate [cytosol] + H+ [cytosol] + Cys-Gly [cytosol]
   Genes: (1256200_._3_._peg_._1842 or 1256200_._3_._peg_._1969 or 1256200_._3_._peg_._2075) or (1256200_._3_._peg_._1759 or 1256200_._3_._peg_._1760 or 1256200_._3_._peg_._1839 or 1256200_._3_._peg_._2073) or (1256200_._3_._peg_._1841 or 1256200_._3_._peg_._1970 or 1256200_._3_._peg_._2074) or (1256200_._3_._peg_._1758 or 1256200_._3_._peg_._2002 or 1256200_._3_._peg_._2343 or 1256200_._3_._peg_._2452 or 1256200_._3_._peg_._2519 or 1256200_._3_._peg_._2751)

27. D-gluconate transport via proton symport, reversible (rxn05571_c)
   H+ [extracellular] + GLCN [extracellular] <=> H+ [cytosol] + GLCN [cytosol]
   Genes: 1256200_._3_._peg_._2744

28. Ammonia transport via diffusion (rxn05466_c)
   NH3 [extracellular] <=> NH3 [cytosol]
   Genes: 1256200_._3_._peg_._1730 or 1256200_._3_._peg_._2850

29. hexanesulfonate transport via ABC system (rxn05585_c)
   H2O [cytosol] + ATP [cytosol] + hexanesulfonate [extracellular] => ADP [cytosol] + Phosphate [cytosol] + H+ [cytosol] + hexanesulfonate [cytosol]
   Genes: 1256200_._3_._peg_._1634

30. iron (II) transport via ABC system (rxn05555_c)
   H2O [cytosol] + ATP [cytosol] + Fe2+ [extracellular] => ADP [cytosol] + Phosphate [cytosol] + H+ [cytosol] + Fe2+ [cytosol]
   Genes: 1256200_._3_._peg_._1628

31. oligopeptide-transporting ATPase (rxn05535_c), EC 3.6.3.23, 3.A.1.5.-
   H2O [cytosol] + ATP [cytosol] + Gly-Met [extracellular] => ADP [cytosol] + Phosphate [cytosol] + H+ [cytosol] + Gly-Met [cytosol]
   Genes: (1256200_._3_._peg_._1842 or 1256200_._3_._peg_._1969 or 1256200_._3_._peg_._2075) or (1256200_._3_._peg_._1759 or 1256200_._3_._peg_._1760 or 1256200_._3_._peg_._1839 or 1256200_._3_._peg_._2073) or (1256200_._3_._peg_._1841 or 1256200_._3_._peg_._1970 or 1256200_._3_._peg_._2074) or (1256200_._3_._peg_._1758 or 1256200_._3_._peg_._2002 or 1256200_._3_._peg_._2343 or 1256200_._3_._peg_._2452 or 1256200_._3_._peg_._2519 or 1256200_._3_._peg_._2751)

32. phosphate-transporting ATPase (rxn05145_c), EC 3.6.3.27, 3.A.1.7.-, 7.3.2.1
   H2O [cytosol] + ATP [cytosol] + Phosphate [extracellular] <=> ADP [cytosol] + 2 Phosphate [cytosol] + H+ [cytosol]
   Genes: (1256200_._3_._peg_._2177 or 1256200_._3_._peg_._88) and (1256200_._3_._peg_._91 or 1256200_._3_._peg_._92) and 1256200_._3_._peg_._89 and 1256200_._3_._peg_._90

33. nonpolar-amino-acid-transporting ATPase (rxn05219_c), EC 3.6.3.22
   H2O [cytosol] + ATP [cytosol] + L-Methionine [extracellular] => ADP [cytosol] + Phosphate [cytosol] + L-Methionine [cytosol] + H+ [cytosol]
   Genes: (1256200_._3_._peg_._1435 or 1256200_._3_._peg_._1437 or 1256200_._3_._peg_._254) and 1256200_._3_._peg_._2084

34. cytochrome oxidase bo3 (ubiquinol-8: 2.5 protons) (rxn10113_c)
   0.5 O2 [cytosol] + 2.5 H+ [cytosol] + Ubiquinol-8 [cytosol] => H2O [cytosol] + 2.5 H+ [extracellular] + Ubiquinone-8 [cytosol]
   Genes: (1256200_._3_._peg_._1656 or 1256200_._3_._peg_._2551 or 1256200_._3_._peg_._2552) and (1256200_._3_._peg_._1657 or 1256200_._3_._peg_._2551 or 1256200_._3_._peg_._2552)

35. Choline ABC transport (rxn05184_c)
   H2O [cytosol] + ATP [cytosol] + Choline sulfate [extracellular] => ADP [cytosol] + Phosphate [cytosol] + H+ [cytosol] + Choline sulfate [cytosol]
   Genes: 1256200_._3_._peg_._1541

36. zinc transport via ABC system (rxn05150_c), EC 3.A.1.15.-, 7.2.2.s
   H2O [cytosol] + ATP [cytosol] + Zn2+ [extracellular] => ADP [cytosol] + Phosphate [cytosol] + Zn2+ [cytosol] + H+ [cytosol]
   Genes: 1256200_._3_._peg_._959

37. choline transport via ABC system (rxn05159_c)
   H2O [cytosol] + ATP [cytosol] + Choline [extracellular] => ADP [cytosol] + Phosphate [cytosol] + H+ [cytosol] + Choline [cytosol]
   Genes: 1256200_._3_._peg_._1541

38. oligopeptide-transporting ATPase (rxn05533_c), EC 3.6.3.23, 3.A.1.5.-
   H2O [cytosol] + ATP [cytosol] + ala-L-asp-L [extracellular] => ADP [cytosol] + Phosphate [cytosol] + H+ [cytosol] + ala-L-asp-L [cytosol]
   Genes: (1256200_._3_._peg_._1842 or 1256200_._3_._peg_._1969 or 1256200_._3_._peg_._2075) or (1256200_._3_._peg_._1759 or 1256200_._3_._peg_._1760 or 1256200_._3_._peg_._1839 or 1256200_._3_._peg_._2073) or (1256200_._3_._peg_._1841 or 1256200_._3_._peg_._1970 or 1256200_._3_._peg_._2074) or (1256200_._3_._peg_._1758 or 1256200_._3_._peg_._2002 or 1256200_._3_._peg_._2343 or 1256200_._3_._peg_._2452 or 1256200_._3_._peg_._2519 or 1256200_._3_._peg_._2751)

39. melibiose transport in via symport (rxn05612_c)
   H+ [extracellular] + Melibiose [extracellular] <=> H+ [cytosol] + Melibiose [cytosol]
   Genes: 1256200_._3_._peg_._1690 or 1256200_._3_._peg_._2610

40. ethanesulfonate transport via ABC system (rxn05552_c)
   H2O [cytosol] + ATP [cytosol] + ethanesulfonate [extracellular] => ADP [cytosol] + Phosphate [cytosol] + H+ [cytosol] + ethanesulfonate [cytosol]
   Genes: 1256200_._3_._peg_._1634

41. ATP phosphohydrolase (taurine-importing) (rxn05172_c), EC 3.6.3.36, 3.A.1.17.-
   H2O [cytosol] + ATP [cytosol] + Taurine [extracellular] => ADP [cytosol] + Phosphate [cytosol] + H+ [cytosol] + Taurine [cytosol]
   Genes: 1256200_._3_._peg_._1634

42. Gly-Phe ABC transporters (rxn12850_c), EC 3.A.1.5.-
   H2O [cytosol] + ATP [cytosol] + Gly-Phe [extracellular] => ADP [cytosol] + Phosphate [cytosol] + H+ [cytosol] + Gly-Phe [cytosol]
   Genes: (1256200_._3_._peg_._1842 or 1256200_._3_._peg_._1969 or 1256200_._3_._peg_._2075) or (1256200_._3_._peg_._1759 or 1256200_._3_._peg_._1760 or 1256200_._3_._peg_._1839 or 1256200_._3_._peg_._2073) or (1256200_._3_._peg_._1841 or 1256200_._3_._peg_._1970 or 1256200_._3_._peg_._2074) or (1256200_._3_._peg_._1758 or 1256200_._3_._peg_._2002 or 1256200_._3_._peg_._2343 or 1256200_._3_._peg_._2452 or 1256200_._3_._peg_._2519 or 1256200_._3_._peg_._2751)

43. D-serine transport via proton symport (rxn05649_c), EC 2.A.3.1.-
   H+ [extracellular] + D-Serine [extracellular] <=> H+ [cytosol] + D-Serine [cytosol]
   Genes: 1256200_._3_._peg_._904

44. SERt2 (rxn05307_c), EC 2.A.42.-.-
   L-Serine [extracellular] + H+ [extracellular] <=> L-Serine [cytosol] + H+ [cytosol]
   Genes: 1256200_._3_._peg_._904

45. D-methionine transport via ABC system (rxn05183_c), EC 7.4.2.j
   H2O [cytosol] + ATP [cytosol] + D-Methionine [extracellular] => ADP [cytosol] + Phosphate [cytosol] + H+ [cytosol] + D-Methionine [cytosol]
   Genes: (1256200_._3_._peg_._1435 or 1256200_._3_._peg_._1437 or 1256200_._3_._peg_._254) and 1256200_._3_._peg_._2084

46. Butyro-betaine ABC transport (rxn05193_c)
   H2O [cytosol] + ATP [cytosol] + Butyro-betaine [extracellular] => ADP [cytosol] + Phosphate [cytosol] + H+ [cytosol] + Butyro-betaine [cytosol]
   Genes: (1256200_._3_._peg_._2427 or 1256200_._3_._peg_._2521) and (1256200_._3_._peg_._2427 or 1256200_._3_._peg_._2522) and (1256200_._3_._peg_._2428 or 1256200_._3_._peg_._2523)

47. Gly-Cys ABC transporters (rxn12848_c), EC 3.A.1.5.-
   H2O [cytosol] + ATP [cytosol] + Gly-Cys [extracellular] => ADP [cytosol] + Phosphate [cytosol] + H+ [cytosol] + Gly-Cys [cytosol]
   Genes: (1256200_._3_._peg_._1842 or 1256200_._3_._peg_._1969 or 1256200_._3_._peg_._2075) or (1256200_._3_._peg_._1759 or 1256200_._3_._peg_._1760 or 1256200_._3_._peg_._1839 or 1256200_._3_._peg_._2073) or (1256200_._3_._peg_._1841 or 1256200_._3_._peg_._1970 or 1256200_._3_._peg_._2074) or (1256200_._3_._peg_._1758 or 1256200_._3_._peg_._2002 or 1256200_._3_._peg_._2343 or 1256200_._3_._peg_._2452 or 1256200_._3_._peg_._2519 or 1256200_._3_._peg_._2751)

48. Xanthine ion-coupled transport (rxn05202_c), EC 2.A.40.-.-
   H+ [extracellular] + XAN [extracellular] <=> H+ [cytosol] + XAN [cytosol]
   Genes: 1256200_._3_._peg_._220

49. oligopeptide-transporting ATPase (rxn05547_c), EC 3.6.3.23, 3.A.1.5.-
   H2O [cytosol] + ATP [cytosol] + Gly-Gln [extracellular] => ADP [cytosol] + Phosphate [cytosol] + H+ [cytosol] + Gly-Gln [cytosol]
   Genes: (1256200_._3_._peg_._1842 or 1256200_._3_._peg_._1969 or 1256200_._3_._peg_._2075) or (1256200_._3_._peg_._1759 or 1256200_._3_._peg_._1760 or 1256200_._3_._peg_._1839 or 1256200_._3_._peg_._2073) or (1256200_._3_._peg_._1841 or 1256200_._3_._peg_._1970 or 1256200_._3_._peg_._2074) or (1256200_._3_._peg_._1758 or 1256200_._3_._peg_._2002 or 1256200_._3_._peg_._2343 or 1256200_._3_._peg_._2452 or 1256200_._3_._peg_._2519 or 1256200_._3_._peg_._2751)

50. riboflavin transport in via proton symport (rxn05645_c)
   H+ [extracellular] + Riboflavin [extracellular] <=> H+ [cytosol] + Riboflavin [cytosol]
   Genes: 1256200_._3_._peg_._1350

51. ATP phosphohydrolase (disaccharide-importing) (rxn05608_c), EC 3.6.3.18
   H2O [cytosol] + ATP [cytosol] + Amylotriose [extracellular] => ADP [cytosol] + Phosphate [cytosol] + H+ [cytosol] + Amylotriose [cytosol]
   Genes: 1256200_._3_._peg_._2511

52. D-alanine transport via proton symport (rxn05494_c), EC 2.A.3.1.-
   H+ [extracellular] + D-Alanine [extracellular] <=> H+ [cytosol] + D-Alanine [cytosol]
   Genes: 1256200_._3_._peg_._904 or 1256200_._3_._peg_._904

53. monosaccharide-transporting ATPase (rxn05549_c), EC 3.6.3.17
   H2O [cytosol] + ATP [cytosol] + Thyminose [extracellular] => ADP [cytosol] + Phosphate [cytosol] + H+ [cytosol] + Thyminose [cytosol]
   Genes: 1256200_._3_._peg_._2108 and 1256200_._3_._peg_._2547 and 1256200_._3_._peg_._2548

54. Maltose-ABC transport (rxn05170_c), EC 3.6.3.18, 3.6.3.19, 3.A.1.1.-
   H2O [cytosol] + ATP [cytosol] + Maltose [extracellular] => ADP [cytosol] + Phosphate [cytosol] + H+ [cytosol] + Maltose [cytosol]
   Genes: 1256200_._3_._peg_._2511

55. Isethionate transport via ABC system (rxn05594_c)
   H2O [cytosol] + ATP [cytosol] + Isethionate [extracellular] => ADP [cytosol] + Phosphate [cytosol] + H+ [cytosol] + Isethionate [cytosol]
   Genes: 1256200_._3_._peg_._1634

56. butanesulfonate transport via ABC system (rxn05512_c)
   H2O [cytosol] + ATP [cytosol] + butanesulfonate [extracellular] => ADP [cytosol] + Phosphate [cytosol] + H+ [cytosol] + butanesulfonate [cytosol]
   Genes: 1256200_._3_._peg_._1634

57. L-lysine reversible transport via proton symport (rxn09674_c)
   L-Lysine [extracellular] + H+ [extracellular] <=> L-Lysine [cytosol] + H+ [cytosol]
   Genes: 1256200_._3_._peg_._1684 or 1256200_._3_._peg_._1685

58. Glycine betaine transport via ABC system (rxn05181_c), EC 3.A.1.12.-
   H2O [cytosol] + ATP [cytosol] + BET [extracellular] => ADP [cytosol] + Phosphate [cytosol] + H+ [cytosol] + BET [cytosol]
   Genes: ((1256200_._3_._peg_._2427 or 1256200_._3_._peg_._2521) and (1256200_._3_._peg_._2427 or 1256200_._3_._peg_._2522) and (1256200_._3_._peg_._2428 or 1256200_._3_._peg_._2523)) or (1256200_._3_._peg_._2428 or 1256200_._3_._peg_._2523)

59. Gly-Try ABC transporters (rxn12851_c), EC 3.A.1.5.-
   H2O [cytosol] + ATP [cytosol] + Gly-Tyr [extracellular] => ADP [cytosol] + Phosphate [cytosol] + H+ [cytosol] + Gly-Tyr [cytosol]
   Genes: (1256200_._3_._peg_._1842 or 1256200_._3_._peg_._1969 or 1256200_._3_._peg_._2075) or (1256200_._3_._peg_._1759 or 1256200_._3_._peg_._1760 or 1256200_._3_._peg_._1839 or 1256200_._3_._peg_._2073) or (1256200_._3_._peg_._1841 or 1256200_._3_._peg_._1970 or 1256200_._3_._peg_._2074) or (1256200_._3_._peg_._1758 or 1256200_._3_._peg_._2002 or 1256200_._3_._peg_._2343 or 1256200_._3_._peg_._2452 or 1256200_._3_._peg_._2519 or 1256200_._3_._peg_._2751)

60. ATP phosphohydrolase (ferric-ion-transporting) (rxn05195_c), EC 3.6.3.30, 7.2.2.e
   H2O [cytosol] + ATP [cytosol] + fe3 [extracellular] => ADP [cytosol] + Phosphate [cytosol] + H+ [cytosol] + fe3 [cytosol]

61. Proton sodium antiport (rxn05209_c)
   H+ [cytosol] + Na+ [extracellular] <=> H+ [extracellular] + Na+ [cytosol]
   Genes: 1256200_._3_._peg_._382 or 1256200_._3_._peg_._1817 or 1256200_._3_._peg_._1817

62. manganese transport in via proton symport (rxn05618_c), EC 2.A.55.-.-
   Mn2+ [extracellular] + H+ [extracellular] => Mn2+ [cytosol] + H+ [cytosol]
   Genes: 1256200_._3_._peg_._1481 or 1256200_._3_._peg_._1604 or 1256200_._3_._peg_._992

63. cobalt transport in/out via permease (no H+) (rxn10474_c)
   Co2+ [cytosol] <=> Co2+ [extracellular]
   Genes: 1256200_._3_._peg_._1154 or 1256200_._3_._peg_._1483 or 1256200_._3_._peg_._195

64. arsenobetaine transport in via ABC system (rxn05504_c)
   H2O [cytosol] + ATP [cytosol] + ARSENOBETAINE [extracellular] => ADP [cytosol] + Phosphate [cytosol] + H+ [cytosol] + ARSENOBETAINE [cytosol]
   Genes: (1256200_._3_._peg_._2427 or 1256200_._3_._peg_._2521) and (1256200_._3_._peg_._2427 or 1256200_._3_._peg_._2522) and (1256200_._3_._peg_._2428 or 1256200_._3_._peg_._2523)

65. L-methionine S-oxide transport via ABC system (rxn05613_c)
   H2O [cytosol] + ATP [cytosol] + L-Methionine S-oxide [extracellular] => ADP [cytosol] + Phosphate [cytosol] + H+ [cytosol] + L-Methionine S-oxide [cytosol]
   Genes: (1256200_._3_._peg_._1435 or 1256200_._3_._peg_._1437 or 1256200_._3_._peg_._254) and 1256200_._3_._peg_._2084

66. Mercury (Hg+2) ABC transporter (rxn10343_c)
   H2O [cytosol] + ATP [cytosol] + Hg2+ [cytosol] => ADP [cytosol] + Phosphate [cytosol] + H+ [cytosol] + Hg2+ [extracellular]
   Genes: 1256200_._3_._peg_._2048 or 1256200_._3_._peg_._2097 or 1256200_._3_._peg_._2098 or 1256200_._3_._peg_._2620 or 1256200_._3_._peg_._2717

67. oligopeptide-transporting ATPase (rxn05544_c), EC 3.6.3.23, 3.A.1.5.-
   H2O [cytosol] + ATP [cytosol] + Ala-Leu [extracellular] => ADP [cytosol] + Phosphate [cytosol] + H+ [cytosol] + Ala-Leu [cytosol]
   Genes: (1256200_._3_._peg_._1842 or 1256200_._3_._peg_._1969 or 1256200_._3_._peg_._2075) or (1256200_._3_._peg_._1759 or 1256200_._3_._peg_._1760 or 1256200_._3_._peg_._1839 or 1256200_._3_._peg_._2073) or (1256200_._3_._peg_._1841 or 1256200_._3_._peg_._1970 or 1256200_._3_._peg_._2074) or (1256200_._3_._peg_._1758 or 1256200_._3_._peg_._2002 or 1256200_._3_._peg_._2343 or 1256200_._3_._peg_._2452 or 1256200_._3_._peg_._2519 or 1256200_._3_._peg_._2751)

68. cysteate transport via ABC system (rxn05599_c)
   H2O [cytosol] + ATP [cytosol] + L-Cysteate [extracellular] => ADP [cytosol] + Phosphate [cytosol] + H+ [cytosol] + L-Cysteate [cytosol]
   Genes: 1256200_._3_._peg_._1634

69. oligopeptide-transporting ATPase (rxn05537_c), EC 3.6.3.23
   H2O [cytosol] + ATP [cytosol] + gly-asp-L [extracellular] => ADP [cytosol] + Phosphate [cytosol] + H+ [cytosol] + gly-asp-L [cytosol]
   Genes: (1256200_._3_._peg_._1842 or 1256200_._3_._peg_._1969 or 1256200_._3_._peg_._2075) or (1256200_._3_._peg_._1759 or 1256200_._3_._peg_._1760 or 1256200_._3_._peg_._1839 or 1256200_._3_._peg_._2073) or (1256200_._3_._peg_._1841 or 1256200_._3_._peg_._1970 or 1256200_._3_._peg_._2074) or (1256200_._3_._peg_._1758 or 1256200_._3_._peg_._2002 or 1256200_._3_._peg_._2343 or 1256200_._3_._peg_._2452 or 1256200_._3_._peg_._2519 or 1256200_._3_._peg_._2751)

70. MOPS transport via ABC system (rxn05620_c)
   H2O [cytosol] + ATP [cytosol] + MOPS [extracellular] => ADP [cytosol] + Phosphate [cytosol] + H+ [cytosol] + MOPS [cytosol]
   Genes: 1256200_._3_._peg_._1634

71. cytochrome oxidase bd (menaquinol-8: 2 protons) (rxn10806_c)
   0.5 O2 [cytosol] + 2 H+ [cytosol] + Menaquinol 8 [cytosol] => H2O [cytosol] + 2 H+ [extracellular] + Menaquinone 8 [cytosol]
   Genes: (1256200_._3_._peg_._1657 or 1256200_._3_._peg_._2551 or 1256200_._3_._peg_._2552) or (1256200_._3_._peg_._1656 or 1256200_._3_._peg_._2551 or 1256200_._3_._peg_._2552)

72. Crotono-betaine ABC transport (rxn05192_c)
   H2O [cytosol] + ATP [cytosol] + crotonobetaine [extracellular] => ADP [cytosol] + Phosphate [cytosol] + H+ [cytosol] + crotonobetaine [cytosol]
   Genes: (1256200_._3_._peg_._2427 or 1256200_._3_._peg_._2521) and (1256200_._3_._peg_._2427 or 1256200_._3_._peg_._2522) and (1256200_._3_._peg_._2428 or 1256200_._3_._peg_._2523)

73. sulfoacetate transport via ABC system (rxn05656_c)
   H2O [cytosol] + ATP [cytosol] + Sulfoacetate [extracellular] => ADP [cytosol] + Phosphate [cytosol] + H+ [cytosol] + Sulfoacetate [cytosol]
   Genes: 1256200_._3_._peg_._1634

74. Dipeptide transport via ABC system (gly-pro-L) (rxn05538_c), EC 3.A.1.5.-
   H2O [cytosol] + ATP [cytosol] + gly-pro-L [extracellular] => ADP [cytosol] + Phosphate [cytosol] + H+ [cytosol] + gly-pro-L [cytosol]
   Genes: (1256200_._3_._peg_._1842 or 1256200_._3_._peg_._1969 or 1256200_._3_._peg_._2075) or (1256200_._3_._peg_._1759 or 1256200_._3_._peg_._1760 or 1256200_._3_._peg_._1839 or 1256200_._3_._peg_._2073) or (1256200_._3_._peg_._1841 or 1256200_._3_._peg_._1970 or 1256200_._3_._peg_._2074) or (1256200_._3_._peg_._1758 or 1256200_._3_._peg_._2002 or 1256200_._3_._peg_._2343 or 1256200_._3_._peg_._2452 or 1256200_._3_._peg_._2519 or 1256200_._3_._peg_._2751)

75. maltohexaose transport via ABC system (rxn10174_c)
   H2O [cytosol] + ATP [cytosol] + Maltohexaose [extracellular] => ADP [cytosol] + Phosphate [cytosol] + H+ [cytosol] + Maltohexaose [cytosol]
   Genes: 1256200_._3_._peg_._2511

76. Gly-Leu ABC transporters (rxn12849_c), EC 3.A.1.5.-
   H2O [cytosol] + ATP [cytosol] + Gly-Leu [extracellular] => ADP [cytosol] + Phosphate [cytosol] + H+ [cytosol] + Gly-Leu [cytosol]
   Genes: (1256200_._3_._peg_._1842 or 1256200_._3_._peg_._1969 or 1256200_._3_._peg_._2075) or (1256200_._3_._peg_._1759 or 1256200_._3_._peg_._1760 or 1256200_._3_._peg_._1839 or 1256200_._3_._peg_._2073) or (1256200_._3_._peg_._1841 or 1256200_._3_._peg_._1970 or 1256200_._3_._peg_._2074) or (1256200_._3_._peg_._1758 or 1256200_._3_._peg_._2002 or 1256200_._3_._peg_._2343 or 1256200_._3_._peg_._2452 or 1256200_._3_._peg_._2519 or 1256200_._3_._peg_._2751)

77. ABC-type manganese permease complex (rxn05149_c), EC 3.6.3.35, 3.A.1.15.-, 7.2.2.c
   H2O [cytosol] + ATP [cytosol] + Mn2+ [extracellular] => ADP [cytosol] + Phosphate [cytosol] + Mn2+ [cytosol] + H+ [cytosol]
   Genes: 1256200_._3_._peg_._1341 and 1256200_._3_._peg_._1342 and 1256200_._3_._peg_._1343

78. O2 transport via diffusion (rxn05468_c)
   O2 [extracellular] <=> O2 [cytosol]

79. Dipeptide transport via ABC system (gly-glu) (rxn05534_c)
   H2O [cytosol] + ATP [cytosol] + gly-glu-L [extracellular] => ADP [cytosol] + Phosphate [cytosol] + H+ [cytosol] + gly-glu-L [cytosol]
   Genes: (1256200_._3_._peg_._1842 or 1256200_._3_._peg_._1969 or 1256200_._3_._peg_._2075) or (1256200_._3_._peg_._1759 or 1256200_._3_._peg_._1760 or 1256200_._3_._peg_._1839 or 1256200_._3_._peg_._2073) or (1256200_._3_._peg_._1841 or 1256200_._3_._peg_._1970 or 1256200_._3_._peg_._2074) or (1256200_._3_._peg_._1758 or 1256200_._3_._peg_._2002 or 1256200_._3_._peg_._2343 or 1256200_._3_._peg_._2452 or 1256200_._3_._peg_._2519 or 1256200_._3_._peg_._2751)

80. methanesulfonate transport via ABC system (rxn05621_c)
   H2O [cytosol] + ATP [cytosol] + methanesulfonate [extracellular] => ADP [cytosol] + Phosphate [cytosol] + H+ [cytosol] + methanesulfonate [cytosol]
   Genes: 1256200_._3_._peg_._1634

81. oligopeptide-transporting ATPase (rxn05540_c), EC 3.6.3.23, 3.A.1.5.-
   H2O [cytosol] + ATP [cytosol] + Ala-Gln [extracellular] => ADP [cytosol] + Phosphate [cytosol] + H+ [cytosol] + Ala-Gln [cytosol]
   Genes: (1256200_._3_._peg_._1842 or 1256200_._3_._peg_._1969 or 1256200_._3_._peg_._2075) or (1256200_._3_._peg_._1759 or 1256200_._3_._peg_._1760 or 1256200_._3_._peg_._1839 or 1256200_._3_._peg_._2073) or (1256200_._3_._peg_._1841 or 1256200_._3_._peg_._1970 or 1256200_._3_._peg_._2074) or (1256200_._3_._peg_._1758 or 1256200_._3_._peg_._2002 or 1256200_._3_._peg_._2343 or 1256200_._3_._peg_._2452 or 1256200_._3_._peg_._2519 or 1256200_._3_._peg_._2751)

82. Uracil permease (rxn05197_c), EC 2.A.40.-.-
   H+ [extracellular] + Uracil [extracellular] <=> H+ [cytosol] + Uracil [cytosol]
   Genes: 1256200_._3_._peg_._361

83. ATP phosphohydrolase (polar-amino-acid-importing) (rxn05155_c), EC 3.6.3.21, 7.4.2.1
   H2O [cytosol] + ATP [cytosol] + L-Glutamine [extracellular] => ADP [cytosol] + Phosphate [cytosol] + L-Glutamine [cytosol] + H+ [cytosol]
   Genes: 1256200_._3_._peg_._2417 or 1256200_._3_._peg_._61

84. Dipeptide transport via ABC system (met-ala) (rxn05536_c), EC 3.A.1.5.-
   H2O [cytosol] + ATP [cytosol] + met-L-ala-L [extracellular] => ADP [cytosol] + Phosphate [cytosol] + H+ [cytosol] + met-L-ala-L [cytosol]
   Genes: (1256200_._3_._peg_._1842 or 1256200_._3_._peg_._1969 or 1256200_._3_._peg_._2075) or (1256200_._3_._peg_._1759 or 1256200_._3_._peg_._1760 or 1256200_._3_._peg_._1839 or 1256200_._3_._peg_._2073) or (1256200_._3_._peg_._1841 or 1256200_._3_._peg_._1970 or 1256200_._3_._peg_._2074) or (1256200_._3_._peg_._1758 or 1256200_._3_._peg_._2002 or 1256200_._3_._peg_._2343 or 1256200_._3_._peg_._2452 or 1256200_._3_._peg_._2519 or 1256200_._3_._peg_._2751)

85. Dipeptide transport via ABC system (gly-asn) (rxn05546_c), EC 3.A.1.5.-
   H2O [cytosol] + ATP [cytosol] + gly-asn-L [extracellular] => ADP [cytosol] + Phosphate [cytosol] + H+ [cytosol] + gly-asn-L [cytosol]
   Genes: (1256200_._3_._peg_._1842 or 1256200_._3_._peg_._1969 or 1256200_._3_._peg_._2075) or (1256200_._3_._peg_._1759 or 1256200_._3_._peg_._1760 or 1256200_._3_._peg_._1839 or 1256200_._3_._peg_._2073) or (1256200_._3_._peg_._1841 or 1256200_._3_._peg_._1970 or 1256200_._3_._peg_._2074) or (1256200_._3_._peg_._1758 or 1256200_._3_._peg_._2002 or 1256200_._3_._peg_._2343 or 1256200_._3_._peg_._2452 or 1256200_._3_._peg_._2519 or 1256200_._3_._peg_._2751)

86. Potassium uptake (rxn05206_c), EC 1.A.1.-.-
   K+ [extracellular] <=> K+ [cytosol]
   Genes: 1256200_._3_._peg_._1301

87. oligopeptide-transporting ATPase (rxn05543_c), EC 3.6.3.23, 3.A.1.5.-
   H2O [cytosol] + ATP [cytosol] + Ala-His [extracellular] => ADP [cytosol] + Phosphate [cytosol] + H+ [cytosol] + Ala-His [cytosol]
   Genes: (1256200_._3_._peg_._1842 or 1256200_._3_._peg_._1969 or 1256200_._3_._peg_._2075) or (1256200_._3_._peg_._1759 or 1256200_._3_._peg_._1760 or 1256200_._3_._peg_._1839 or 1256200_._3_._peg_._2073) or (1256200_._3_._peg_._1841 or 1256200_._3_._peg_._1970 or 1256200_._3_._peg_._2074) or (1256200_._3_._peg_._1758 or 1256200_._3_._peg_._2002 or 1256200_._3_._peg_._2343 or 1256200_._3_._peg_._2452 or 1256200_._3_._peg_._2519 or 1256200_._3_._peg_._2751)

88. thiamine transport via ABC system (rxn05177_c), EC 7.6.2.p
   H2O [cytosol] + ATP [cytosol] + Thiamin [extracellular] => ADP [cytosol] + Phosphate [cytosol] + H+ [cytosol] + Thiamin [cytosol]
   Genes: 1256200_._3_._peg_._2677 and 1256200_._3_._peg_._2678

89. Myo-inositol transporter 1 (rxn05593_c)
   H+ [extracellular] + L-Inositol [extracellular] <=> H+ [cytosol] + L-Inositol [cytosol]
   Genes: 1256200_._3_._peg_._438 or 1256200_._3_._peg_._788 or 1256200_._3_._peg_._789

90. CO2 transporter via diffusion (rxn05467_c)
   CO2 [extracellular] <=> CO2 [cytosol]

91. chlorideion transport out via diffusion (rxn10473_c)
   Cl- [extracellular] => Cl- [cytosol]

92. Heme transport via ABC system (rxn05148_c)
   H2O [cytosol] + ATP [cytosol] + Heme [extracellular] => ADP [cytosol] + Phosphate [cytosol] + Heme [cytosol] + H+ [cytosol]

93. sulfate transport in via proton symport (rxn05651_c), EC 2.A.53.-.-
   Sulfate [extracellular] + H+ [extracellular] => Sulfate [cytosol] + H+ [cytosol]

94. Menaquinone transport (rxn12664_c)
   Menaquinone 7 [extracellular] => Menaquinone 7 [cytosol]

95. ATP-dependent permease AUS1 (rxn12860_c)
   Lanosterol [extracellular] => Lanosterol [cytosol]

96. L-tryptophan transport in via proton symport (rxn05663_c), EC 2.A.3.1.-
   L-Tryptophan [extracellular] + H+ [extracellular] => L-Tryptophan [cytosol] + H+ [cytosol]

97. Octadecanoate transport via proton symport (rxn10161_c)
   H+ [extracellular] + ocdca [extracellular] => H+ [cytosol] + ocdca [cytosol]

98. nonpolar-amino-acid-transporting ATPase (rxn05168_c), EC 3.6.3.22
   H2O [cytosol] + ATP [cytosol] + L-Valine [extracellular] => ADP [cytosol] + Phosphate [cytosol] + H+ [cytosol] + L-Valine [cytosol]

99. nonpolar-amino-acid-transporting ATPase (rxn05179_c), EC 3.6.3.22
   H2O [cytosol] + ATP [cytosol] + L-Isoleucine [extracellular] => ADP [cytosol] + Phosphate [cytosol] + H+ [cytosol] + L-Isoleucine [cytosol]

100. ATP phosphohydrolase (polar-amino-acid-importing) (rxn05154_c), EC 3.6.3.21, 3.A.1.3.-
   H2O [cytosol] + ATP [cytosol] + L-Arginine [extracellular] => ADP [cytosol] + Phosphate [cytosol] + L-Arginine [cytosol] + H+ [cytosol]

101. NMN permease (rxn10181_c)
   Nicotinamide ribonucleotide [extracellular] => Nicotinamide ribonucleotide [cytosol]

102. spermidine transport via ABC system (rxn05175_c), EC 3.6.3.31
   H2O [cytosol] + ATP [cytosol] + Spermidine [extracellular] => ADP [cytosol] + Phosphate [cytosol] + H+ [cytosol] + Spermidine [cytosol]

103. Pantothenate sodium symporter (rxn10180_c)
   PAN [extracellular] + Na+ [extracellular] => PAN [cytosol] + Na+ [cytosol]

104. folate transport via proton simport (rxn05255_c)
   H+ [extracellular] + Folate [extracellular] => H+ [cytosol] + Folate [cytosol]

105. calcium transport in/out via proton antiporter (rxn05514_c), EC 2.A.19.-.-
   Ca2+ [extracellular] + H+ [cytosol] => Ca2+ [cytosol] + H+ [extracellular]

106. Copper transport via ABC system (rxn10481_c)
   H2O [cytosol] + ATP [cytosol] + Cu2+ [extracellular] => ADP [cytosol] + Phosphate [cytosol] + Cu2+ [cytosol] + H+ [cytosol]
   Genes: 1256200_._3_._peg_._2048 or 1256200_._3_._peg_._2097 or 1256200_._3_._peg_._2098 or 1256200_._3_._peg_._2620 or 1256200_._3_._peg_._2717

107. Copper-transporting ATPase (rxn05528_c), EC 3.6.3.-, 3.6.3.4, 3.A.3.-.-
   H2O [cytosol] + ATP [cytosol] + Cu2+ [cytosol] => ADP [cytosol] + Phosphate [cytosol] + Cu2+ [extracellular] + H+ [cytosol]
   Genes: 1256200_._3_._peg_._2048 or 1256200_._3_._peg_._2097 or 1256200_._3_._peg_._2098 or 1256200_._3_._peg_._2620 or 1256200_._3_._peg_._2717

108. Mg2+-importing ATPase (rxn10571_c), EC 3.6.3.2, 7.2.2.m
   H2O [cytosol] + ATP [cytosol] + Mg [extracellular] => ADP [cytosol] + Phosphate [cytosol] + H+ [cytosol] + Mg [cytosol]

109. magnesium transport in/out via permease (no H+) (rxn05616_c), EC 1.A.35.-.-
   Mg [cytosol] <=> Mg [extracellular]
   Genes: 1256200_._3_._peg_._1154 or 1256200_._3_._peg_._1483 or 1256200_._3_._peg_._195

110. monosaccharide-transporting ATPase (rxn05160_c), EC 3.6.3.17
   H2O [cytosol] + ATP [cytosol] + D-Ribose [extracellular] => ADP [cytosol] + Phosphate [cytosol] + H+ [cytosol] + D-Ribose [cytosol]
   Genes: 1256200_._3_._peg_._2108 and 1256200_._3_._peg_._2547 and 1256200_._3_._peg_._2548

111. D-ribose transport out via ABC system (rxn05644_c), EC 3.A.1.2.-
   H2O [cytosol] + ATP [cytosol] + D-Ribose [cytosol] => ADP [cytosol] + Phosphate [cytosol] + H+ [cytosol] + D-Ribose [extracellular]
   Genes: 1256200_._3_._peg_._2108 and 1256200_._3_._peg_._2547 and 1256200_._3_._peg_._2548

Genes: 1256200_._3_._peg_._1657, 1256200_._3_._peg_._2551, 1256200_._3_._peg_._2552, 1256200_._3_._peg_._1435, 1256200_._3_._peg_._1437, 1256200_._3_._peg_._254, 1256200_._3_._peg_._2084, 1256200_._3_._peg_._2048, 1256200_._3_._peg_._2097, 1256200_._3_._peg_._2098, 1256200_._3_._peg_._2620, 1256200_._3_._peg_._2717, 1256200_._3_._peg_._904, 1256200_._3_._peg_._1842, 1256200_._3_._peg_._1969, 1256200_._3_._peg_._2075, 1256200_._3_._peg_._1759, 1256200_._3_._peg_._1760, 1256200_._3_._peg_._1839, 1256200_._3_._peg_._2073, 1256200_._3_._peg_._1841, 1256200_._3_._peg_._1970, 1256200_._3_._peg_._2074, 1256200_._3_._peg_._1758, 1256200_._3_._peg_._2002, 1256200_._3_._peg_._2343, 1256200_._3_._peg_._2452, 1256200_._3_._peg_._2519, 1256200_._3_._peg_._2751, 1256200_._3_._peg_._1433, 1256200_._3_._peg_._2775, 1256200_._3_._peg_._2805, 1256200_._3_._peg_._2806, 1256200_._3_._peg_._439, 1256200_._3_._peg_._1199, 1256200_._3_._peg_._531, 1256200_._3_._peg_._255, 1256200_._3_._peg_._2509, 1256200_._3_._peg_._2508, 1256200_._3_._peg_._584, 1256200_._3_._peg_._586, 1256200_._3_._peg_._2744, 1256200_._3_._peg_._1730, 1256200_._3_._peg_._2850, 1256200_._3_._peg_._1634, 1256200_._3_._peg_._1628, 1256200_._3_._peg_._2754, 1256200_._3_._peg_._2177, 1256200_._3_._peg_._88, 1256200_._3_._peg_._91, 1256200_._3_._peg_._92, 1256200_._3_._peg_._89, 1256200_._3_._peg_._90, 1256200_._3_._peg_._1656, 1256200_._3_._peg_._1541, 1256200_._3_._peg_._959, 1256200_._3_._peg_._2836, 1256200_._3_._peg_._1690, 1256200_._3_._peg_._2610, 1256200_._3_._peg_._1009, 1256200_._3_._peg_._2648, 1256200_._3_._peg_._1008, 1256200_._3_._peg_._1895, 1256200_._3_._peg_._2427, 1256200_._3_._peg_._2521, 1256200_._3_._peg_._2522, 1256200_._3_._peg_._2428, 1256200_._3_._peg_._2523, 1256200_._3_._peg_._2026, 1256200_._3_._peg_._2024, 1256200_._3_._peg_._220, 1256200_._3_._peg_._1350, 1256200_._3_._peg_._2511, 1256200_._3_._peg_._2482, 1256200_._3_._peg_._462, 1256200_._3_._peg_._475, 1256200_._3_._peg_._917, 1256200_._3_._peg_._2483, 1256200_._3_._peg_._916, 1256200_._3_._peg_._2484, 1256200_._3_._peg_._850, 1256200_._3_._peg_._2108, 1256200_._3_._peg_._2547, 1256200_._3_._peg_._2548, 1256200_._3_._peg_._1684, 1256200_._3_._peg_._1685, 1256200_._3_._peg_._382, 1256200_._3_._peg_._1817, 1256200_._3_._peg_._1481, 1256200_._3_._peg_._1604, 1256200_._3_._peg_._992, 1256200_._3_._peg_._1154, 1256200_._3_._peg_._1483, 1256200_._3_._peg_._195, 1256200_._3_._peg_._870, 1256200_._3_._peg_._1341, 1256200_._3_._peg_._1342, 1256200_._3_._peg_._1343, 1256200_._3_._peg_._361, 1256200_._3_._peg_._2417, 1256200_._3_._peg_._61, 1256200_._3_._peg_._1301, 1256200_._3_._peg_._2677, 1256200_._3_._peg_._2678, 1256200_._3_._peg_._1493, 1256200_._3_._peg_._2243, 1256200_._3_._peg_._2263, 1256200_._3_._peg_._2785, 1256200_._3_._peg_._2927, 1256200_._3_._peg_._1494, 1256200_._3_._peg_._1891, 1256200_._3_._peg_._2661, 1256200_._3_._peg_._536, 1256200_._3_._peg_._1495, 1256200_._3_._peg_._2244, 1256200_._3_._peg_._2262, 1256200_._3_._peg_._975, 1256200_._3_._peg_._438, 1256200_._3_._peg_._788, 1256200_._3_._peg_._789